A KEGG organism pathway
Organism: Actinobacillus suis ATCC 33415 (Prokaryotes > Bacteria > other Gammaproteobacteria > Actinobacillus) (part 1 of 6)
The steps and any description are KEGG's general ones. This genome's genes are matched to them by orthology.

## Reaction sequence 1
(1) Acetyl-[acyl-carrier protein] + Malonyl-[acyl-carrier protein] <=> Acetoacetyl-[acp]. Acetyl-[acyl-carrier protein] + Malonyl-[acyl-carrier protein] <=> Acetoacetyl-[acp] + CO2 + Acyl-carrier protein (R04355, EC 2.3.1.179, 2.3.1.41). Catalysed by 3-oxoacyl-[acyl-carrier-protein] synthase I: ASU1_01055, ASU1_09670, ASU1_09735; 3-oxoacyl-[acyl-carrier-protein] synthase II: ASU1_09685.
(2) Acetoacetyl-[acp] <=> (3R)-3-Hydroxybutanoyl-[acyl-carrier protein]. (3R)-3-Hydroxybutanoyl-[acyl-carrier protein] + NADP+ <=> Acetoacetyl-[acp] + NADPH + H+ (R04533, EC 1.1.1.100). Catalysed by 3-oxoacyl-[acyl-carrier protein] reductase: fabG (ASU1_00055), fabG (ASU1_09680).
(3) (3R)-3-Hydroxybutanoyl-[acyl-carrier protein] <=> But-2-enoyl-[acyl-carrier protein]. (3R)-3-Hydroxybutanoyl-[acyl-carrier protein] <=> But-2-enoyl-[acyl-carrier protein] + H2O (R04428, EC 4.2.1.59). Catalysed by 3-hydroxyacyl-[acyl-carrier protein] dehydratase / trans-2-decenoyl-[acyl-carrier protein] isomerase: ASU1_08100; 3-hydroxyacyl-[acyl-carrier-protein] dehydratase: fabZ (ASU1_02405).
(4) But-2-enoyl-[acyl-carrier protein] <=> Butyryl-[acp]. Butyryl-[acp] + NAD+ <=> But-2-enoyl-[acyl-carrier protein] + NADH + H+ (R04429, EC 1.3.1.9). Catalysed by enoyl-[acyl-carrier protein] reductase I: ASU1_03035; enoyl-[acyl-carrier protein] reductase II: ASU1_04320. Alternatively: Butyryl-[acp] + NADP+ <=> But-2-enoyl-[acyl-carrier protein] + NADPH + H+ (R04430, EC 1.3.1.10). Catalysed by enoyl-[acyl-carrier protein] reductase I: ASU1_03035.
(5) Butyryl-[acp] + Malonyl-[acyl-carrier protein] <=> 3-Oxohexanoyl-[acp]. Butyryl-[acp] + Malonyl-[acyl-carrier protein] <=> 3-Oxohexanoyl-[acp] + CO2 + Acyl-carrier protein (R04952, EC 2.3.1.179, 2.3.1.41). Catalysed by 3-oxoacyl-[acyl-carrier-protein] synthase I: ASU1_01055, ASU1_09670, ASU1_09735; 3-oxoacyl-[acyl-carrier-protein] synthase II: ASU1_09685.
(6) 3-Oxohexanoyl-[acp] <=> (3R)-3-Hydroxyhexanoyl-[acyl-carrier protein]. (3R)-3-Hydroxyhexanoyl-[acyl-carrier protein] + NADP+ <=> 3-Oxohexanoyl-[acp] + NADPH + H+ (R04953, EC 1.1.1.100). Catalysed by 3-oxoacyl-[acyl-carrier protein] reductase: fabG.
(7) (3R)-3-Hydroxyhexanoyl-[acyl-carrier protein] <=> trans-Hex-2-enoyl-[acp]. (3R)-3-Hydroxyhexanoyl-[acyl-carrier protein] <=> trans-Hex-2-enoyl-[acp] + H2O (R04954, EC 4.2.1.59). Catalysed by 3-hydroxyacyl-[acyl-carrier protein] dehydratase / trans-2-decenoyl-[acyl-carrier protein] isomerase: ASU1_08100; 3-hydroxyacyl-[acyl-carrier-protein] dehydratase: fabZ.
(8) trans-Hex-2-enoyl-[acp] <=> Hexanoyl-[acp]. Hexanoyl-[acp] + NAD+ <=> trans-Hex-2-enoyl-[acp] + NADH + H+ (R04955, EC 1.3.1.9). Catalysed by enoyl-[acyl-carrier protein] reductase I: ASU1_03035; enoyl-[acyl-carrier protein] reductase II: ASU1_04320. Alternatively: Hexanoyl-[acp] + NADP+ <=> trans-Hex-2-enoyl-[acp] + NADPH + H+ (R04956, EC 1.3.1.10). Catalysed by enoyl-[acyl-carrier protein] reductase I: ASU1_03035.
(9) Hexanoyl-[acp] + Malonyl-[acyl-carrier protein] <=> 3-Oxooctanoyl-[acp]. Hexanoyl-[acp] + Malonyl-[acyl-carrier protein] <=> 3-Oxooctanoyl-[acp] + CO2 + Acyl-carrier protein (R04957, EC 2.3.1.179, 2.3.1.41). Catalysed by 3-oxoacyl-[acyl-carrier-protein] synthase I: ASU1_01055, ASU1_09670, ASU1_09735; 3-oxoacyl-[acyl-carrier-protein] synthase II: ASU1_09685.
(10) 3-Oxooctanoyl-[acp] <=> (3R)-3-Hydroxyoctanoyl-[acyl-carrier protein]. (3R)-3-Hydroxyoctanoyl-[acyl-carrier protein] + NADP+ <=> 3-Oxooctanoyl-[acp] + NADPH + H+ (R04536, EC 1.1.1.100). Catalysed by 3-oxoacyl-[acyl-carrier protein] reductase: fabG.
(11) (3R)-3-Hydroxyoctanoyl-[acyl-carrier protein] <=> trans-Oct-2-enoyl-[acp]. (3R)-3-Hydroxyoctanoyl-[acyl-carrier protein] <=> trans-Oct-2-enoyl-[acp] + H2O (R04537, EC 4.2.1.59). Catalysed by 3-hydroxyacyl-[acyl-carrier protein] dehydratase / trans-2-decenoyl-[acyl-carrier protein] isomerase: ASU1_08100; 3-hydroxyacyl-[acyl-carrier-protein] dehydratase: fabZ.
(12) trans-Oct-2-enoyl-[acp] <=> Octanoyl-[acp]. Octanoyl-[acp] + NAD+ <=> trans-Oct-2-enoyl-[acp] + NADH + H+ (R04958, EC 1.3.1.9). Catalysed by enoyl-[acyl-carrier protein] reductase I: ASU1_03035; enoyl-[acyl-carrier protein] reductase II: ASU1_04320. Alternatively: Octanoyl-[acp] + NADP+ <=> trans-Oct-2-enoyl-[acp] + NADPH + H+ (R04959, EC 1.3.1.10). Catalysed by enoyl-[acyl-carrier protein] reductase I: ASU1_03035.
(13) Octanoyl-[acp] + Malonyl-[acyl-carrier protein] <=> 3-Oxodecanoyl-[acp]. Octanoyl-[acp] + Malonyl-[acyl-carrier protein] <=> 3-Oxodecanoyl-[acp] + CO2 + Acyl-carrier protein (R04960, EC 2.3.1.179, 2.3.1.41). Catalysed by 3-oxoacyl-[acyl-carrier-protein] synthase I: ASU1_01055, ASU1_09670, ASU1_09735; 3-oxoacyl-[acyl-carrier-protein] synthase II: ASU1_09685.
(14) 3-Oxodecanoyl-[acp] <=> (3R)-3-Hydroxydecanoyl-[acyl-carrier protein]. (3R)-3-Hydroxydecanoyl-[acyl-carrier protein] + NADP+ <=> 3-Oxodecanoyl-[acp] + NADPH (R04534, EC 1.1.1.100). Catalysed by 3-oxoacyl-[acyl-carrier protein] reductase: fabG.
(15) (3R)-3-Hydroxydecanoyl-[acyl-carrier protein] <=> trans-Dec-2-enoyl-[acp]. (3R)-3-Hydroxydecanoyl-[acyl-carrier protein] <=> trans-Dec-2-enoyl-[acp] + H2O (R04535, EC 4.2.1.59). Catalysed by 3-hydroxyacyl-[acyl-carrier protein] dehydratase / trans-2-decenoyl-[acyl-carrier protein] isomerase: ASU1_08100; 3-hydroxyacyl-[acyl-carrier-protein] dehydratase: fabZ.
(16) trans-Dec-2-enoyl-[acp] <=> Decanoyl-[acp]. Decanoyl-[acp] + NAD+ <=> trans-Dec-2-enoyl-[acp] + NADH + H+ (R04961, EC 1.3.1.9). Catalysed by enoyl-[acyl-carrier protein] reductase I: ASU1_03035; enoyl-[acyl-carrier protein] reductase II: ASU1_04320. Alternatively: Decanoyl-[acp] + NADP+ <=> trans-Dec-2-enoyl-[acp] + NADPH + H+ (R04962, EC 1.3.1.10). Catalysed by enoyl-[acyl-carrier protein] reductase I: ASU1_03035.
(17) Decanoyl-[acp] + Malonyl-[acyl-carrier protein] <=> 3-Oxododecanoyl-[acp]. Decanoyl-[acp] + Malonyl-[acyl-carrier protein] <=> 3-Oxododecanoyl-[acp] + CO2 + Acyl-carrier protein (R04963, EC 2.3.1.179, 2.3.1.41). Catalysed by 3-oxoacyl-[acyl-carrier-protein] synthase I: ASU1_01055, ASU1_09670, ASU1_09735; 3-oxoacyl-[acyl-carrier-protein] synthase II: ASU1_09685.
(18) 3-Oxododecanoyl-[acp] <=> (3R)-3-Hydroxydodecanoyl-[acyl-carrier protein]. (3R)-3-Hydroxydodecanoyl-[acyl-carrier protein] + NADP+ <=> 3-Oxododecanoyl-[acp] + NADPH + H+ (R04964, EC 1.1.1.100). Catalysed by 3-oxoacyl-[acyl-carrier protein] reductase: fabG.
(19) (3R)-3-Hydroxydodecanoyl-[acyl-carrier protein] <=> trans-Dodec-2-enoyl-[acp]. (3R)-3-Hydroxydodecanoyl-[acyl-carrier protein] <=> trans-Dodec-2-enoyl-[acp] + H2O (R04965, EC 4.2.1.59). Catalysed by 3-hydroxyacyl-[acyl-carrier protein] dehydratase / trans-2-decenoyl-[acyl-carrier protein] isomerase: ASU1_08100; 3-hydroxyacyl-[acyl-carrier-protein] dehydratase: fabZ.
(20) trans-Dodec-2-enoyl-[acp] <=> Dodecanoyl-[acyl-carrier protein]. Dodecanoyl-[acyl-carrier protein] + NAD+ <=> trans-Dodec-2-enoyl-[acp] + NADH + H+ (R04724, EC 1.3.1.9). Catalysed by enoyl-[acyl-carrier protein] reductase I: ASU1_03035; enoyl-[acyl-carrier protein] reductase II: ASU1_04320. Alternatively: Dodecanoyl-[acyl-carrier protein] + NADP+ <=> trans-Dodec-2-enoyl-[acp] + NADPH + H+ (R04725, EC 1.3.1.10). Catalysed by enoyl-[acyl-carrier protein] reductase I: ASU1_03035.
(21) Dodecanoyl-[acyl-carrier protein] + Malonyl-[acyl-carrier protein] <=> 3-Oxotetradecanoyl-[acp]. Dodecanoyl-[acyl-carrier protein] + Malonyl-[acyl-carrier protein] <=> 3-Oxotetradecanoyl-[acp] + CO2 + Acyl-carrier protein (R04726, EC 2.3.1.179, 2.3.1.41). Catalysed by 3-oxoacyl-[acyl-carrier-protein] synthase I: ASU1_01055, ASU1_09670, ASU1_09735; 3-oxoacyl-[acyl-carrier-protein] synthase II: ASU1_09685.
(22) 3-Oxotetradecanoyl-[acp] <=> (3R)-3-Hydroxytetradecanoyl-[acyl-carrier protein]. (3R)-3-Hydroxytetradecanoyl-[acyl-carrier protein] + NADP+ <=> 3-Oxotetradecanoyl-[acp] + NADPH + H+ (R04566, EC 1.1.1.100). Catalysed by 3-oxoacyl-[acyl-carrier protein] reductase: fabG.
(23) (3R)-3-Hydroxytetradecanoyl-[acyl-carrier protein] <=> trans-Tetradec-2-enoyl-[acp]. (3R)-3-Hydroxytetradecanoyl-[acyl-carrier protein] <=> trans-Tetradec-2-enoyl-[acp] + H2O (R04568, EC 4.2.1.59). Catalysed by 3-hydroxyacyl-[acyl-carrier protein] dehydratase / trans-2-decenoyl-[acyl-carrier protein] isomerase: ASU1_08100; 3-hydroxyacyl-[acyl-carrier-protein] dehydratase: fabZ.
(24) trans-Tetradec-2-enoyl-[acp] <=> Tetradecanoyl-[acp]. Tetradecanoyl-[acp] + NAD+ <=> trans-Tetradec-2-enoyl-[acp] + NADH + H+ (R04966, EC 1.3.1.9). Catalysed by enoyl-[acyl-carrier protein] reductase I: ASU1_03035; enoyl-[acyl-carrier protein] reductase II: ASU1_04320. Alternatively: Tetradecanoyl-[acp] + NADP+ <=> trans-Tetradec-2-enoyl-[acp] + NADPH + H+ (R04967, EC 1.3.1.10). Catalysed by enoyl-[acyl-carrier protein] reductase I: ASU1_03035.
(25) Tetradecanoyl-[acp] + Malonyl-[acyl-carrier protein] <=> 3-Oxohexadecanoyl-[acp]. Tetradecanoyl-[acp] + Malonyl-[acyl-carrier protein] <=> 3-Oxohexadecanoyl-[acp] + CO2 + Acyl-carrier protein (R04968, EC 2.3.1.179, 2.3.1.41). Catalysed by 3-oxoacyl-[acyl-carrier-protein] synthase I: ASU1_01055, ASU1_09670, ASU1_09735; 3-oxoacyl-[acyl-carrier-protein] synthase II: ASU1_09685.
(26) 3-Oxohexadecanoyl-[acp] <=> (3R)-3-Hydroxypalmitoyl-[acyl-carrier protein]. (3R)-3-Hydroxypalmitoyl-[acyl-carrier protein] + NADP+ <=> 3-Oxohexadecanoyl-[acp] + NADPH + H+ (R04543, EC 1.1.1.100). Catalysed by 3-oxoacyl-[acyl-carrier protein] reductase: fabG.
(27) (3R)-3-Hydroxypalmitoyl-[acyl-carrier protein] <=> trans-Hexadec-2-enoyl-[acp]. (3R)-3-Hydroxypalmitoyl-[acyl-carrier protein] <=> trans-Hexadec-2-enoyl-[acp] + H2O (R04544, EC 4.2.1.59). Catalysed by 3-hydroxyacyl-[acyl-carrier protein] dehydratase / trans-2-decenoyl-[acyl-carrier protein] isomerase: ASU1_08100; 3-hydroxyacyl-[acyl-carrier-protein] dehydratase: fabZ.
(28) trans-Hexadec-2-enoyl-[acp] <=> Hexadecanoyl-[acp]. Hexadecanoyl-[acp] + NAD+ <=> trans-Hexadec-2-enoyl-[acp] + NADH + H+ (R04969, EC 1.3.1.9). Catalysed by enoyl-[acyl-carrier protein] reductase I: ASU1_03035; enoyl-[acyl-carrier protein] reductase II: ASU1_04320. Alternatively: Hexadecanoyl-[acp] + NADP+ <=> trans-Hexadec-2-enoyl-[acp] + NADPH + H+ (R04970, EC 1.3.1.10). Catalysed by enoyl-[acyl-carrier protein] reductase I: ASU1_03035.

## Reaction sequence 2 (genes listed for only part of it)
(1) GTP <=> Formamidopyrimidine nucleoside triphosphate. GTP + H2O <=> Formamidopyrimidine nucleoside triphosphate (R00428, EC 3.5.4.16). Catalysed by GTP cyclohydrolase IA: folE (ASU1_02150).
(2) Formamidopyrimidine nucleoside triphosphate <=> 2,5-Diaminopyrimidine nucleoside triphosphate. Formamidopyrimidine nucleoside triphosphate + H2O <=> 2,5-Diaminopyrimidine nucleoside triphosphate + Formate (R05046, EC 3.5.4.16). Catalysed by GTP cyclohydrolase IA: folE.
(3) 2,5-Diaminopyrimidine nucleoside triphosphate <=> 2,5-Diamino-6-(5'-triphosphoryl-3',4'-trihydroxy-2'-oxopentyl)-amino-4-oxopyrimidine (R05048, EC 3.5.4.16). Catalysed by GTP cyclohydrolase IA: folE.
(4) 2,5-Diamino-6-(5'-triphosphoryl-3',4'-trihydroxy-2'-oxopentyl)-amino-4-oxopyrimidine <=> 7,8-Dihydroneopterin 3'-triphosphate. 7,8-Dihydroneopterin 3'-triphosphate + H2O <=> 2,5-Diamino-6-(5'-triphosphoryl-3',4'-trihydroxy-2'-oxopentyl)-amino-4-oxopyrimidine (R04639, EC 3.5.4.16). Catalysed by GTP cyclohydrolase IA: folE.
(5) 7,8-Dihydroneopterin 3'-triphosphate <=> Dihydroneopterin phosphate. 7,8-Dihydroneopterin 3'-triphosphate + H2O <=> Dihydroneopterin phosphate + Diphosphate (R04638, EC 3.6.1.67). Catalysed by dihydroneopterin triphosphate diphosphatase: nudB (ASU1_00980).
(6) Dihydroneopterin phosphate <=> 7,8-Dihydroneopterin. Reaction R04621. No gene is listed for this step.
- Alternative to steps 5-6: 7,8-Dihydroneopterin 3'-triphosphate <=> 7,8-Dihydroneopterin. 7,8-Dihydroneopterin 3'-triphosphate + 3 H2O <=> 7,8-Dihydroneopterin + 3 Orthophosphate (R04620, EC 3.1.3.1). Catalysed by alkaline phosphatase: ASU1_03080.
(7) 7,8-Dihydroneopterin <=> 6-(Hydroxymethyl)-7,8-dihydropterin. 7,8-Dihydroneopterin <=> Glycolaldehyde + 6-(Hydroxymethyl)-7,8-dihydropterin (R03504, EC 4.1.2.25). Catalysed by 7,8-dihydroneopterin aldolase/epimerase/oxygenase: ASU1_00115.
(8) 6-(Hydroxymethyl)-7,8-dihydropterin <=> 6-Hydroxymethyl-7,8-dihydropterin diphosphate. ATP + 6-(Hydroxymethyl)-7,8-dihydropterin <=> AMP + 6-Hydroxymethyl-7,8-dihydropterin diphosphate (R03503, EC 2.7.6.3). Catalysed by 2-amino-4-hydroxy-6-hydroxymethyldihydropteridine diphosphokinase: ASU1_01015.
(9) From the product of step 7: 6-(Hydroxymethyl)-7,8-dihydropterin <=> Dihydropteroate. 6-(Hydroxymethyl)-7,8-dihydropterin + 4-Aminobenzoate <=> Dihydropteroate + H2O (R03066, EC 2.5.1.15). Catalysed by dihydropteroate synthase: ASU1_07990.
(10) From the product of step 8: 6-Hydroxymethyl-7,8-dihydropterin diphosphate <=> Dihydropteroate. 6-Hydroxymethyl-7,8-dihydropterin diphosphate + 4-Aminobenzoate <=> Diphosphate + Dihydropteroate (R03067, EC 2.5.1.15). Catalysed by dihydropteroate synthase: ASU1_07990.
(11) Dihydropteroate <=> Dihydrofolate. ATP + Dihydropteroate + L-Glutamate <=> ADP + Orthophosphate + Dihydrofolate (R02237, EC 6.3.2.12, 6.3.2.17). Catalysed by dihydrofolate synthase / folylpolyglutamate synthase: ASU1_03630.
(12) Dihydrofolate <=> Tetrahydrofolate. Tetrahydrofolate + NAD+ <=> Dihydrofolate + NADH + H+ (R00936, EC 1.5.1.3). Catalysed by dihydrofolate reductase: ASU1_05295. Alternatively: Tetrahydrofolate + NADP+ <=> Dihydrofolate + NADPH + H+ (R00939, EC 1.5.1.3). Catalysed by dihydrofolate reductase: ASU1_05295.

## Reaction sequence 3
(1) beta-D-Glucose 6-phosphate <=> D-Glucono-1,5-lactone 6-phosphate. beta-D-Glucose 6-phosphate + NADP+ <=> D-Glucono-1,5-lactone 6-phosphate + NADPH + H+ (R02736, EC 1.1.1.363, 1.1.1.49). Catalysed by glucose-6-phosphate 1-dehydrogenase: ASU1_00150. Alternatively: beta-D-Glucose 6-phosphate + NAD+ <=> D-Glucono-1,5-lactone 6-phosphate + NADH + H+ (R10907, EC 1.1.1.363). Catalysed by glucose-6-phosphate 1-dehydrogenase: ASU1_00150.
(2) D-Glucono-1,5-lactone 6-phosphate <=> 6-Phospho-D-gluconate. D-Glucono-1,5-lactone 6-phosphate + H2O <=> 6-Phospho-D-gluconate (R02035, EC 3.1.1.31). Catalysed by 6-phosphogluconolactonase: ASU1_00155.
(3) 6-Phospho-D-gluconate <=> D-Ribulose 5-phosphate. 6-Phospho-D-gluconate + NADP+ <=> D-Ribulose 5-phosphate + CO2 + NADPH + H+ (R01528, EC 1.1.1.44). Catalysed by 6-phosphogluconate dehydrogenase: ASU1_00180. Alternatively: 6-Phospho-D-gluconate + NAD+ <=> D-Ribulose 5-phosphate + CO2 + NADH + H+ (R10221, EC 1.1.1.343). Catalysed by 6-phosphogluconate dehydrogenase: ASU1_00180.
(4) D-Ribulose 5-phosphate <=> D-Xylulose 5-phosphate (R01529, EC 5.1.3.1). Catalysed by ribulose-phosphate 3-epimerase: ASU1_08335.
(5) From the product of step 3: D-Ribulose 5-phosphate <=> D-Ribose 5-phosphate. D-Ribose 5-phosphate <=> D-Ribulose 5-phosphate (R01056, EC 5.3.1.6). Catalysed by ribose 5-phosphate isomerase A: ASU1_10475.
(6) D-Ribose 5-phosphate + D-Xylulose 5-phosphate <=> Sedoheptulose 7-phosphate + D-Glyceraldehyde 3-phosphate. Sedoheptulose 7-phosphate + D-Glyceraldehyde 3-phosphate <=> D-Ribose 5-phosphate + D-Xylulose 5-phosphate (R01641, EC 2.2.1.1). Catalysed by transketolase: ASU1_01760.
(7) Sedoheptulose 7-phosphate + D-Glyceraldehyde 3-phosphate <=> D-Erythrose 4-phosphate + D-Fructose 6-phosphate (R08575, EC 2.2.1.2). Catalysed by transaldolase: ASU1_06940.
(8) D-Erythrose 4-phosphate + D-Xylulose 5-phosphate <=> D-Fructose 6-phosphate + D-Glyceraldehyde 3-phosphate. D-Fructose 6-phosphate + D-Glyceraldehyde 3-phosphate <=> D-Erythrose 4-phosphate + D-Xylulose 5-phosphate (R01067, EC 2.2.1.1). Catalysed by transketolase: ASU1_01760.
(9) D-Fructose 6-phosphate <=> alpha-D-Glucose 6-phosphate. alpha-D-Glucose 6-phosphate <=> D-Fructose 6-phosphate (R13199, EC 5.3.1.9). Catalysed by glucose-6-phosphate isomerase: pgi (ASU1_06230).
(10) alpha-D-Glucose 6-phosphate <=> beta-D-Glucose 6-phosphate (R02739, EC 5.1.3.15, 5.3.1.9). Catalysed by glucose-6-phosphate 1-epimerase: ASU1_07660; glucose-6-phosphate isomerase: pgi.

## Reaction sequence 4
(1) Pyruvate <=> (S)-2-Acetolactate. (S)-2-Acetolactate + CO2 <=> 2 Pyruvate (R00226, EC 2.2.1.6). Catalysed by acetolactate synthase I/II/III large subunit: ASU1_03175, ASU1_06750; acetolactate synthase I/III small subunit: ilvH (ASU1_03170); acetolactate synthase II small subunit: ilvM (ASU1_06755).
(2) (S)-2-Acetolactate <=> 3-Hydroxy-3-methyl-2-oxobutanoic acid (R05071, EC 1.1.1.86). Catalysed by ketol-acid reductoisomerase: ASU1_07745.
(3) 3-Hydroxy-3-methyl-2-oxobutanoic acid => (R)-2,3-Dihydroxy-3-methylbutanoate. (R)-2,3-Dihydroxy-3-methylbutanoate + NADP+ <=> 3-Hydroxy-3-methyl-2-oxobutanoic acid + NADPH + H+ (R04440, EC 1.1.1.86). Catalysed by ketol-acid reductoisomerase: ASU1_07745.
- Alternative to steps 2-3: (S)-2-Acetolactate => (R)-2,3-Dihydroxy-3-methylbutanoate. (R)-2,3-Dihydroxy-3-methylbutanoate + NADP+ <=> (S)-2-Acetolactate + NADPH + H+ (R04439, EC 1.1.1.86). Catalysed by ketol-acid reductoisomerase: ASU1_07745.
(4) (R)-2,3-Dihydroxy-3-methylbutanoate <=> 3-Methyl-2-oxobutanoic acid. (R)-2,3-Dihydroxy-3-methylbutanoate <=> 3-Methyl-2-oxobutanoic acid + H2O (R04441, EC 4.2.1.9). Catalysed by dihydroxy-acid dehydratase: ASU1_06765.
(5) 3-Methyl-2-oxobutanoic acid <=> L-Valine. L-Valine + 2-Oxoglutarate <=> 3-Methyl-2-oxobutanoic acid + L-Glutamate (R01214, EC 2.6.1.42). Catalysed by branched-chain amino acid aminotransferase: ASU1_06895.
(6) New starting compound: 2-Oxobutanoate <=> (S)-2-Aceto-2-hydroxybutanoate. Pyruvate + 2-Oxobutanoate <=> (S)-2-Aceto-2-hydroxybutanoate + CO2 (R08648, EC 2.2.1.6). Catalysed by acetolactate synthase I/II/III large subunit: ASU1_03175, ASU1_06750; acetolactate synthase I/III small subunit: ilvH; acetolactate synthase II small subunit: ilvM.
(7) (S)-2-Aceto-2-hydroxybutanoate <=> (R)-3-Hydroxy-3-methyl-2-oxopentanoate (R05069, EC 1.1.1.86). Catalysed by ketol-acid reductoisomerase: ASU1_07745.
(8) (R)-3-Hydroxy-3-methyl-2-oxopentanoate => (R)-2,3-Dihydroxy-3-methylpentanoate. (R)-2,3-Dihydroxy-3-methylpentanoate + NADP+ <=> (R)-3-Hydroxy-3-methyl-2-oxopentanoate + NADPH + H+ (R05068, EC 1.1.1.86). Catalysed by ketol-acid reductoisomerase: ASU1_07745.
(9) (R)-2,3-Dihydroxy-3-methylpentanoate <=> (S)-3-Methyl-2-oxopentanoic acid. (R)-2,3-Dihydroxy-3-methylpentanoate <=> (S)-3-Methyl-2-oxopentanoic acid + H2O (R05070, EC 4.2.1.9). Catalysed by dihydroxy-acid dehydratase: ASU1_06765.
(10) (S)-3-Methyl-2-oxopentanoic acid <=> L-Isoleucine. L-Isoleucine + 2-Oxoglutarate <=> (S)-3-Methyl-2-oxopentanoic acid + L-Glutamate (R02199, EC 2.6.1.42). Catalysed by branched-chain amino acid aminotransferase: ASU1_06895.

## Reaction sequence 5
(1) 5-Phospho-alpha-D-ribose 1-diphosphate + L-Glutamine <=> 5-Phosphoribosylamine. 5-Phosphoribosylamine + Diphosphate + L-Glutamate <=> L-Glutamine + 5-Phospho-alpha-D-ribose 1-diphosphate + H2O (R01072, EC 2.4.2.14). Catalysed by amidophosphoribosyltransferase: ASU1_02490.
(2) 5-Phosphoribosylamine <=> 5'-Phosphoribosylglycinamide. ATP + 5-Phosphoribosylamine + Glycine <=> ADP + Orthophosphate + 5'-Phosphoribosylglycinamide (R04144, EC 6.3.4.13). Catalysed by phosphoribosylamine---glycine ligase: ASU1_00845.
(3) 5'-Phosphoribosylglycinamide <=> 5'-Phosphoribosyl-N-formylglycinamide. Formate + ATP + 5'-Phosphoribosylglycinamide <=> ADP + Orthophosphate + 5'-Phosphoribosyl-N-formylglycinamide (R06974, EC 6.3.1.21). Catalysed by phosphoribosylglycinamide formyltransferase 2: purT (ASU1_05945).
(4) 5'-Phosphoribosyl-N-formylglycinamide <=> 2-(Formamido)-N1-(5'-phosphoribosyl)acetamidine. ATP + 5'-Phosphoribosyl-N-formylglycinamide + L-Glutamine + H2O <=> ADP + Orthophosphate + 2-(Formamido)-N1-(5'-phosphoribosyl)acetamidine + L-Glutamate (R04463, EC 6.3.5.3). Catalysed by phosphoribosylformylglycinamidine synthase: ASU1_09040.
(5) 2-(Formamido)-N1-(5'-phosphoribosyl)acetamidine <=> Aminoimidazole ribotide. ATP + 2-(Formamido)-N1-(5'-phosphoribosyl)acetamidine <=> ADP + Orthophosphate + Aminoimidazole ribotide (R04208, EC 6.3.3.1). Catalysed by phosphoribosylformylglycinamidine cyclo-ligase: ASU1_05865.
(6) Aminoimidazole ribotide <=> 5-Carboxyamino-1-(5-phospho-D-ribosyl)imidazole. ATP + Aminoimidazole ribotide + HCO3- <=> ADP + Orthophosphate + 5-Carboxyamino-1-(5-phospho-D-ribosyl)imidazole (R07404, EC 6.3.4.18). Catalysed by 5-(carboxyamino)imidazole ribonucleotide synthase: purK (ASU1_03475).
(7) 5-Carboxyamino-1-(5-phospho-D-ribosyl)imidazole <=> 1-(5-Phospho-D-ribosyl)-5-amino-4-imidazolecarboxylate (R07405, EC 5.4.99.18). Catalysed by 5-(carboxyamino)imidazole ribonucleotide mutase: purE (ASU1_03485).
(8) 1-(5-Phospho-D-ribosyl)-5-amino-4-imidazolecarboxylate <=> 1-(5'-Phosphoribosyl)-5-amino-4-(N-succinocarboxamide)-imidazole. ATP + 1-(5-Phospho-D-ribosyl)-5-amino-4-imidazolecarboxylate + L-Aspartate <=> ADP + Orthophosphate + 1-(5'-Phosphoribosyl)-5-amino-4-(N-succinocarboxamide)-imidazole (R04591, EC 6.3.2.6). Catalysed by phosphoribosylaminoimidazole-succinocarboxamide synthase: ASU1_11215.
(9) 1-(5'-Phosphoribosyl)-5-amino-4-(N-succinocarboxamide)-imidazole <=> 1-(5'-Phosphoribosyl)-5-amino-4-imidazolecarboxamide. 1-(5'-Phosphoribosyl)-5-amino-4-(N-succinocarboxamide)-imidazole <=> Fumarate + 1-(5'-Phosphoribosyl)-5-amino-4-imidazolecarboxamide (R04559, EC 4.3.2.2). Catalysed by adenylosuccinate lyase: ASU1_04850.
(10) 1-(5'-Phosphoribosyl)-5-amino-4-imidazolecarboxamide <=> 1-(5'-Phosphoribosyl)-5-formamido-4-imidazolecarboxamide. 10-Formyltetrahydrofolate + 1-(5'-Phosphoribosyl)-5-amino-4-imidazolecarboxamide <=> Tetrahydrofolate + 1-(5'-Phosphoribosyl)-5-formamido-4-imidazolecarboxamide (R04560, EC 2.1.2.3). Catalysed by phosphoribosylaminoimidazolecarboxamide formyltransferase / IMP cyclohydrolase: purH (ASU1_01875).
(11) 1-(5'-Phosphoribosyl)-5-formamido-4-imidazolecarboxamide <=> IMP. IMP + H2O <=> 1-(5'-Phosphoribosyl)-5-formamido-4-imidazolecarboxamide (R01127, EC 3.5.4.10). Catalysed by phosphoribosylaminoimidazolecarboxamide formyltransferase / IMP cyclohydrolase: purH.

## Reaction sequence 6
(1) 5-Phospho-alpha-D-ribose 1-diphosphate <=> 1-(5-Phospho-D-ribosyl)-ATP. 1-(5-Phospho-D-ribosyl)-ATP + Diphosphate <=> ATP + 5-Phospho-alpha-D-ribose 1-diphosphate (R01071, EC 2.4.2.17). Catalysed by ATP phosphoribosyltransferase: hisG (ASU1_11220).
(2) 1-(5-Phospho-D-ribosyl)-ATP <=> Phosphoribosyl-AMP. 1-(5-Phospho-D-ribosyl)-ATP + H2O <=> Phosphoribosyl-AMP + Diphosphate (R04035, EC 3.6.1.31). Catalysed by phosphoribosyl-AMP cyclohydrolase / phosphoribosyl-ATP pyrophosphohydrolase: ASU1_11270.
(3) Phosphoribosyl-AMP <=> 5-(5-Phospho-D-ribosylaminoformimino)-1-(5-phosphoribosyl)-imidazole-4-carboxamide. Phosphoribosyl-AMP + H2O <=> 5-(5-Phospho-D-ribosylaminoformimino)-1-(5-phosphoribosyl)-imidazole-4-carboxamide (R04037, EC 3.5.4.19). Catalysed by phosphoribosyl-AMP cyclohydrolase / phosphoribosyl-ATP pyrophosphohydrolase: ASU1_11270.
(4) 5-(5-Phospho-D-ribosylaminoformimino)-1-(5-phosphoribosyl)-imidazole-4-carboxamide <=> N-(5'-Phospho-D-1'-ribulosylformimino)-5-amino-1-(5''-phospho-D-ribosyl)-4-imidazolecarboxamide (R04640, EC 5.3.1.16). Catalysed by phosphoribosylformimino-5-aminoimidazole carboxamide ribotide isomerase: ASU1_11260.
(5) N-(5'-Phospho-D-1'-ribulosylformimino)-5-amino-1-(5''-phospho-D-ribosyl)-4-imidazolecarboxamide <=> D-erythro-1-(Imidazol-4-yl)glycerol 3-phosphate. N-(5'-Phospho-D-1'-ribulosylformimino)-5-amino-1-(5''-phospho-D-ribosyl)-4-imidazolecarboxamide + L-Glutamine <=> D-erythro-1-(Imidazol-4-yl)glycerol 3-phosphate + 1-(5'-Phosphoribosyl)-5-amino-4-imidazolecarboxamide + L-Glutamate (R04558, EC 4.3.2.10). Catalysed by imidazole glycerol-phosphate synthase subunit HisF: ASU1_11265; imidazole glycerol-phosphate synthase subunit HisH: hisH (ASU1_11250).
(6) D-erythro-1-(Imidazol-4-yl)glycerol 3-phosphate <=> 3-(Imidazol-4-yl)-2-oxopropyl phosphate. D-erythro-1-(Imidazol-4-yl)glycerol 3-phosphate <=> 3-(Imidazol-4-yl)-2-oxopropyl phosphate + H2O (R03457, EC 4.2.1.19). Catalysed by imidazoleglycerol-phosphate dehydratase / histidinol-phosphatase: ASU1_11240.
(7) 3-(Imidazol-4-yl)-2-oxopropyl phosphate <=> L-Histidinol phosphate. L-Histidinol phosphate + 2-Oxoglutarate <=> 3-(Imidazol-4-yl)-2-oxopropyl phosphate + L-Glutamate (R03243, EC 2.6.1.9). Catalysed by histidinol-phosphate aminotransferase: ASU1_03290, ASU1_11230.
(8) L-Histidinol phosphate <=> L-Histidinol. L-Histidinol phosphate + H2O <=> L-Histidinol + Orthophosphate (R03013, EC 3.1.3.15). Catalysed by imidazoleglycerol-phosphate dehydratase / histidinol-phosphatase: ASU1_11240.
(9) L-Histidinol <=> L-Histidinal. L-Histidinol + NAD+ <=> L-Histidinal + NADH + H+ (R03012, EC 1.1.1.23). Catalysed by histidinol dehydrogenase: hisD (ASU1_11225).
(10) L-Histidinal <=> L-Histidine. L-Histidinal + H2O + NAD+ <=> L-Histidine + NADH + H+ (R01163, EC 1.1.1.23). Catalysed by histidinol dehydrogenase: hisD.

## Reaction sequence 7
(1) UDP-N-acetyl-alpha-D-glucosamine <=> UDP-3-O-(3-hydroxytetradecanoyl)-N-acetylglucosamine. (3R)-3-Hydroxytetradecanoyl-[acyl-carrier protein] + UDP-N-acetyl-alpha-D-glucosamine <=> Acyl-carrier protein + UDP-3-O-(3-hydroxytetradecanoyl)-N-acetylglucosamine (R04567, EC 2.3.1.129). Catalysed by UDP-N-acetylglucosamine acyltransferase: lpxA (ASU1_02400).
(2) UDP-3-O-(3-hydroxytetradecanoyl)-N-acetylglucosamine <=> UDP-3-O-(3-hydroxytetradecanoyl)-D-glucosamine. UDP-3-O-(3-hydroxytetradecanoyl)-N-acetylglucosamine + H2O <=> UDP-3-O-(3-hydroxytetradecanoyl)-D-glucosamine + Acetate (R04587, EC 3.5.1.108). Catalysed by UDP-3-O-[3-hydroxymyristoyl] N-acetylglucosamine deacetylase: lpxC (ASU1_07145).
(3) UDP-3-O-(3-hydroxytetradecanoyl)-D-glucosamine <=> UDP-2,3-bis(3-hydroxytetradecanoyl)glucosamine. UDP-3-O-(3-hydroxytetradecanoyl)-D-glucosamine + (3R)-3-Hydroxytetradecanoyl-[acyl-carrier protein] <=> UDP-2,3-bis(3-hydroxytetradecanoyl)glucosamine + Acyl-carrier protein (R04550, EC 2.3.1.191). Catalysed by UDP-3-O-[3-hydroxymyristoyl] glucosamine N-acyltransferase: lpxD (ASU1_02410).
(4) UDP-2,3-bis(3-hydroxytetradecanoyl)glucosamine <=> Lipid X. UDP-2,3-bis(3-hydroxytetradecanoyl)glucosamine + H2O <=> UMP + Lipid X (R04549, EC 3.6.1.54). Catalysed by UDP-2,3-diacylglucosamine hydrolase: ASU1_08390.
(5) UDP-2,3-bis(3-hydroxytetradecanoyl)glucosamine + Lipid X <=> Lipid A disaccharide. UDP-2,3-bis(3-hydroxytetradecanoyl)glucosamine + Lipid X <=> UDP + Lipid A disaccharide (R04606, EC 2.4.1.182). Catalysed by lipid-A-disaccharide synthase: lpxB (ASU1_00035).
(6) Lipid A disaccharide <=> 2,3,2'3'-Tetrakis(3-hydroxytetradecanoyl)-D-glucosaminyl-1,6-beta-D-glucosamine 1,4'-bisphosphate. ATP + Lipid A disaccharide <=> ADP + 2,3,2'3'-Tetrakis(3-hydroxytetradecanoyl)-D-glucosaminyl-1,6-beta-D-glucosamine 1,4'-bisphosphate (R04657, EC 2.7.1.130). Catalysed by tetraacyldisaccharide 4'-kinase: lpxK (ASU1_00370).
(7) 2,3,2'3'-Tetrakis(3-hydroxytetradecanoyl)-D-glucosaminyl-1,6-beta-D-glucosamine 1,4'-bisphosphate <=> 3-Deoxy-D-manno-octulosonyl-lipid IV(A). 2,3,2'3'-Tetrakis(3-hydroxytetradecanoyl)-D-glucosaminyl-1,6-beta-D-glucosamine 1,4'-bisphosphate + CMP-3-deoxy-D-manno-octulosonate <=> 3-Deoxy-D-manno-octulosonyl-lipid IV(A) + CMP (R04658, EC 2.4.99.12). Catalysed by 3-deoxy-D-manno-octulosonic-acid transferase: ASU1_06075.
(8) 3-Deoxy-D-manno-octulosonyl-lipid IV(A) <=> KDO2-lipid IVA. 3-Deoxy-D-manno-octulosonyl-lipid IV(A) + CMP-3-deoxy-D-manno-octulosonate <=> KDO2-lipid IVA + CMP (R05074, EC 2.4.99.13). Catalysed by 3-deoxy-D-manno-octulosonic-acid transferase: ASU1_06075.
(9) KDO2-lipid IVA <=> Lauroyl-KDO2-lipid IV(A). Dodecanoyl-[acyl-carrier protein] + KDO2-lipid IVA <=> Lauroyl-KDO2-lipid IV(A) + Acyl-carrier protein (R05146, EC 2.3.1.241). Catalysed by Kdo2-lipid IVA lauroyltransferase/acyltransferase: ASU1_02165.
(10) Lauroyl-KDO2-lipid IV(A) <=> KDO2-lipid A. Tetradecanoyl-[acp] + Lauroyl-KDO2-lipid IV(A) <=> KDO2-lipid A + Acyl-carrier protein (R05075, EC 2.3.1.243). Catalysed by lauroyl-Kdo2-lipid IVA myristoyltransferase: ASU1_06295.

## Reaction sequence 8
(1) L-Aspartate <=> 4-Phospho-L-aspartate. ATP + L-Aspartate <=> ADP + 4-Phospho-L-aspartate (R00480, EC 2.7.2.4). Catalysed by aspartate kinase: ASU1_03260; bifunctional aspartokinase / homoserine dehydrogenase 1: thrA (ASU1_01295).
(2) 4-Phospho-L-aspartate <=> L-Aspartate 4-semialdehyde. L-Aspartate 4-semialdehyde + Orthophosphate + NADP+ <=> 4-Phospho-L-aspartate + NADPH + H+ (R02291, EC 1.2.1.11). Catalysed by aspartate-semialdehyde dehydrogenase: ASU1_00025.
(3) L-Aspartate 4-semialdehyde <=> (2S,4S)-4-Hydroxy-2,3,4,5-tetrahydrodipicolinate. L-Aspartate 4-semialdehyde + Pyruvate <=> (2S,4S)-4-Hydroxy-2,3,4,5-tetrahydrodipicolinate + H2O (R10147, EC 4.3.3.7). Catalysed by 4-hydroxy-tetrahydrodipicolinate synthase: ASU1_02170.
(4) (2S,4S)-4-Hydroxy-2,3,4,5-tetrahydrodipicolinate <=> 2,3,4,5-Tetrahydrodipicolinate. 2,3,4,5-Tetrahydrodipicolinate + NAD+ + H2O <=> (2S,4S)-4-Hydroxy-2,3,4,5-tetrahydrodipicolinate + NADH + H+ (R04198, EC 1.17.1.8). Catalysed by 4-hydroxy-tetrahydrodipicolinate reductase: ASU1_03365. Alternatively: 2,3,4,5-Tetrahydrodipicolinate + NADP+ + H2O <=> (2S,4S)-4-Hydroxy-2,3,4,5-tetrahydrodipicolinate + NADPH + H+ (R04199, EC 1.17.1.8). Catalysed by 4-hydroxy-tetrahydrodipicolinate reductase: ASU1_03365.
(5) 2,3,4,5-Tetrahydrodipicolinate <=> N-Succinyl-2-L-amino-6-oxoheptanedioate. Succinyl-CoA + 2,3,4,5-Tetrahydrodipicolinate + H2O <=> CoA + N-Succinyl-2-L-amino-6-oxoheptanedioate (R04365, EC 2.3.1.117). Catalysed by 2,3,4,5-tetrahydropyridine-2,6-dicarboxylate N-succinyltransferase: dapD (ASU1_07920).
(6) N-Succinyl-2-L-amino-6-oxoheptanedioate <=> N-Succinyl-LL-2,6-diaminoheptanedioate. N-Succinyl-LL-2,6-diaminoheptanedioate + 2-Oxoglutarate <=> N-Succinyl-2-L-amino-6-oxoheptanedioate + L-Glutamate (R04475, EC 2.6.1.17). Catalysed by acetylornithine/N-succinyldiaminopimelate aminotransferase: ASU1_01265.
(7) N-Succinyl-LL-2,6-diaminoheptanedioate <=> LL-2,6-Diaminoheptanedioate. N-Succinyl-LL-2,6-diaminoheptanedioate + H2O <=> Succinate + LL-2,6-Diaminoheptanedioate (R02734, EC 3.5.1.18). Catalysed by succinyl-diaminopimelate desuccinylase: ASU1_07975.
(8) LL-2,6-Diaminoheptanedioate <=> meso-2,6-Diaminoheptanedioate (R02735, EC 5.1.1.7). Catalysed by diaminopimelate epimerase: dapF (ASU1_10280).
(9) meso-2,6-Diaminoheptanedioate <=> L-Lysine. meso-2,6-Diaminoheptanedioate <=> L-Lysine + CO2 (R00451, EC 4.1.1.20). Catalysed by diaminopimelate decarboxylase: ASU1_10110.

## Reaction sequence 9
(1) L-Glutamate <=> L-Glutamyl-tRNA(Glu). tRNA(Glu) + L-Glutamate + ATP <=> L-Glutamyl-tRNA(Glu) + Diphosphate + AMP (R05578, EC 6.1.1.17). Catalysed by glutamyl-tRNA synthetase: gltX (ASU1_00445).
(2) L-Glutamyl-tRNA(Glu) <=> (S)-4-Amino-5-oxopentanoate. L-Glutamyl-tRNA(Glu) + NADPH + H+ <=> (S)-4-Amino-5-oxopentanoate + tRNA(Glu) + NADP+ (R04109, EC 1.2.1.70). Catalysed by glutamyl-tRNA reductase: hemA (ASU1_05205).
(3) (S)-4-Amino-5-oxopentanoate <=> 5-Aminolevulinate. 5-Aminolevulinate <=> (S)-4-Amino-5-oxopentanoate (R02272, EC 5.4.3.8). Catalysed by glutamate-1-semialdehyde 2,1-aminomutase: ASU1_09900.
(4) 5-Aminolevulinate <=> Porphobilinogen. 2 5-Aminolevulinate <=> Porphobilinogen + 2 H2O (R00036, EC 4.2.1.24). Catalysed by porphobilinogen synthase: ASU1_07360.
(5) Porphobilinogen <=> Hydroxymethylbilane. 4 Porphobilinogen + H2O <=> Hydroxymethylbilane + 4 Ammonia (R00084, EC 2.5.1.61). Catalysed by hydroxymethylbilane synthase: ASU1_01530.
(6) Hydroxymethylbilane <=> Uroporphyrinogen III. Hydroxymethylbilane <=> Uroporphyrinogen III + H2O (R03165, EC 4.2.1.75). Catalysed by uroporphyrinogen-III synthase: ASU1_01535.
(7) Uroporphyrinogen III <=> Coproporphyrinogen III. Uroporphyrinogen III <=> Coproporphyrinogen III + 4 CO2 (R03197, EC 4.1.1.37). Catalysed by uroporphyrinogen decarboxylase: hemE (ASU1_06630).
(8) Coproporphyrinogen III <=> Protoporphyrinogen IX. Coproporphyrinogen III + 2 S-Adenosyl-L-methionine <=> Protoporphyrinogen IX + 2 CO2 + 2 L-Methionine + 2 5'-Deoxyadenosine (R06895, EC 1.3.98.3). Catalysed by oxygen-independent coproporphyrinogen III oxidase: ASU1_01865.
(9) Protoporphyrinogen IX <=> Protoporphyrin. Protoporphyrinogen IX + 3 Quinone <=> Protoporphyrin + 3 Hydroquinone (R09489, EC 1.3.5.3). Catalysed by menaquinone-dependent protoporphyrinogen oxidase: ASU1_10200.

The pathway described above: Metabolic pathways - Actinobacillus suis ATCC 33415
KEGG pathway ass01100
Class: Pathway map
